2702.153 (emmamglass/Gardnerella_Pangenome): Transport
Organism: Gardnerella vaginalis
41 reactions.
The model file names no subsystems; reactions are grouped by the subsystem or pathway that their identifiers have in BiGG, VMH, KEGG or MetaCyc, so a group may be only a fragment of its pathway.

- 2 H+ [extracellular] + 2 L-Histidine [extracellular] <-> 2 H+ [cytosol] + 2 L-Histidine [cytosol]. Cotransport of L-histidine and H+, no gene assigned.
- Mn2+ [extracellular] + H+ [extracellular] <-> Mn2+ [cytosol] + H+ [cytosol]. manganese (Mn+2) transport out via proton antiport (periplasm), no gene assigned.
- O2 [extracellular] <-> O2 [cytosol]. oxygen transport via diffusion (extracellular to periplasm), no gene assigned.
- Dethiobiotin [extracellular] <-> Dethiobiotin [cytosol]. Transport of dethiobiotin, mitochondrial, no gene assigned.
- 3 H+ [extracellular] + 2 Na+ [extracellular] <-> 3 H+ [cytosol] + 2 Na+ [cytosol]. sodium proton antiporter (H:NA is 1.5) (periplasm), no gene assigned.
- 3MOP [extracellular] <-> 3MOP [cytosol]. 3Mop Reversible Trasport, no gene assigned.
- Ubiquinone-8 [extracellular] <-> Ubiquinone-8 [cytosol]. -, no gene assigned.
- Mg [extracellular] + 2 H+ [extracellular] <-> 2 H+ [cytosol] + Mg [cytosol]. magnesium (Mg+2) transport in/out via proton antiport (periplasm), no gene assigned.
- Ca2+ [extracellular] + H+ [extracellular] <-> Ca2+ [cytosol] + H+ [cytosol]. calcium (Ca+2) transport out via proton antiport (periplasm) (EC 2.A.19.-.-), no gene assigned.
- D-mannose-6-phosphate [extracellular] + H+ [extracellular] <-> H+ [cytosol] + D-mannose-6-phosphate [cytosol]. MAN6P transport in/out via proton symport, no gene assigned.
- 2 Phosphate [extracellular] + D-mannose-6-phosphate [extracellular] <-> 2 Phosphate [cytosol] + D-mannose-6-phosphate [cytosol]. Mannose-6-phosphate transport via phosphate antiport, no gene assigned.
- FADH2 [extracellular] <-> FADH2 [cytosol]. Intracellular_FADH2_transport, no gene assigned.
- 2 H+ [extracellular] + K+ [extracellular] <-> 2 H+ [cytosol] + K+ [cytosol]. electrogenic potassium:proton antiport, no gene assigned.
- H+ [extracellular] <-> NADH [cytosol] + H+ [cytosol]. Nadh Transport, Glyoxysome, no gene assigned.
- ps_BS [extracellular] <-> ps_BS [cytosol]. phosphatidylserine Golgi transport, yeast-specific, no gene assigned.
- 2 Cl- [extracellular] + H+ [extracellular] <-> H+ [cytosol] + 2 Cl- [cytosol]. Chloride/Proton Antiport, no gene assigned.
- 3 Phosphate [extracellular] + 3 ADP [cytosol] + 14 H+ [extracellular] <-> 3 H2O [cytosol] + 3 ATP [cytosol] + 11 H+ [cytosol]. Light_rxn_2, no gene assigned.
- TPP [extracellular] <-> TPP [cytosol]. Mitochondrial thiamine pyrophosphate carrier 1, no gene assigned.
- gly-L-asn [extracellular] <-> gly-L-asn [cytosol]. Dipeptide transport (gly-asn), no gene assigned.
- 10 NADH [cytosol] + 45 H+ [extracellular] + 10 Ubiquinone-8 [extracellular] <-> 10 NAD [cytosol] + 35 H+ [cytosol] + 10 Ubiquinol-8 [cytosol]. NADH dehydrogenase (ubiquinone-8 & 3.5 protons), no gene assigned.
- O2 [extracellular] + 4 H+ [extracellular] + 4 Fe2+ [extracellular] <-> 2 H2O [cytosol] + 4 fe3 [cytosol]. Ferric Iron Updtake (Oxidizing), Plasma Membrane, no gene assigned.
- Co2+ [extracellular] + H+ [extracellular] <-> H+ [cytosol] + Co2+ [cytosol]. cobalt (Co+2) transport out via proton antiport (periplasm), no gene assigned.
- 4MOP [extracellular] <-> 4MOP [cytosol]. rxn11318, no gene assigned.
- L-Glutamate [extracellular] + L-Aspartate [extracellular] <-> L-Glutamate [cytosol] + L-Aspartate [cytosol]. aspartate-glutamate peroxisomal shuttle, no gene assigned.
- L-Proline [extracellular] + Na+ [extracellular] <-> L-Proline [cytosol] + Na+ [cytosol]. Na+/Proline-L Symporter, no gene assigned.
- D-Glucose [extracellular] + Phosphoenolpyruvate [cytosol] -> Pyruvate [cytosol] + D-glucose-6-phosphate [cytosol]. D-glucose transport via PEP:Pyr PTS (periplasm), no gene assigned.
- L-Lysine [extracellular] + H+ [extracellular] <-> L-Lysine [cytosol] + H+ [cytosol]. L-Lysine Transport Out Via Proton Antiport Reversible, no gene assigned.
- L-Threonine [extracellular] + Na+ [extracellular] <-> L-Threonine [cytosol] + Na+ [cytosol]. L-threonine  via sodium symport (periplasm), no gene assigned.
- 2 Glycine [extracellular] + 2 H+ [extracellular] <-> 2 Glycine [cytosol] + 2 H+ [cytosol]. Cotransport of L-glycine and H+, no gene assigned.
- L-Arginine [extracellular] + L-Glutamine [extracellular] <-> L-Arginine [cytosol] + L-Glutamine [cytosol]. sodium independent glutamine/arginine exchange, no gene assigned.
- L-Tryptophan [extracellular] + H+ [extracellular] <-> L-Tryptophan [cytosol] + H+ [cytosol]. Trans-Rxnbwi-115637.Ce.Maizeexp.Trp_Trp (EC 2.A.3.1.-), no gene assigned.
- L-Valine [extracellular] + Na+ [extracellular] <-> L-Valine [cytosol] + Na+ [cytosol]. L-Valine Transport In Via Sodium Symport, no gene assigned.
- 2 H+ [extracellular] + 2 L-Cysteine [extracellular] <-> 2 H+ [cytosol] + 2 L-Cysteine [cytosol]. Cotransport of L-cysteine and H+, no gene assigned.
- 2 L-Serine [extracellular] + 2 H+ [extracellular] <-> 2 L-Serine [cytosol] + 2 H+ [cytosol]. Cotransport of L-serine and H+, no gene assigned.
- 2 H+ [extracellular] + 2 L-Leucine [extracellular] <-> 2 H+ [cytosol] + 2 L-Leucine [cytosol]. Cotransport of L-leucine and H+, no gene assigned.
- L-Isoleucine [extracellular] + Na+ [extracellular] <-> L-Isoleucine [cytosol] + Na+ [cytosol]. L-Isoleucine Transport In Via Sodium Symport, no gene assigned.
- L-Tyrosine [extracellular] <-> L-Tyrosine [cytosol]. L-tyrosine transport via diffusion (extracellular to periplasm), no gene assigned.
- H+ [extracellular] + L-Asparagine [extracellular] <-> H+ [cytosol] + L-Asparagine [cytosol]. Trans-Rxnbwi-115637.Ce.Maizeexp.Asn_Asn, no gene assigned.
- 2 L-Methionine [extracellular] + 2 H+ [extracellular] <-> 2 L-Methionine [cytosol] + 2 H+ [cytosol]. Cotransport of L-methionine and H+, no gene assigned.
- 2 L-Phenylalanine [extracellular] + 2 H+ [extracellular] <-> 2 L-Phenylalanine [cytosol] + 2 H+ [cytosol]. Cotransport of L-phenylalanine and H+, no gene assigned.
- 2 L-Alanine [extracellular] + 2 H+ [extracellular] <-> 2 L-Alanine [cytosol] + 2 H+ [cytosol]. Cotransport of L-alanine and H+, no gene assigned.